SRR9205896.asm1 (Gibbons-Lab/2021_microbiome_course_data): Fatty acid synthesis
Organism: an organism or community that the file does not name
4 reactions and 7 genes.
The model file names no subsystems; reactions are grouped by the subsystem or pathway that their identifiers have in BiGG, VMH, KEGG or MetaCyc, so a group may be only a fragment of its pathway.

1. Fatty acid biosynthesis (n-C14:1) (FASC141ACP)
   Dodecanoyl-ACP (n-C12:0ACP) + 2 H+ + Malonyl-[acyl-carrier protein] + NADPH → Acyl carrier protein + CO2 + H2O + NADP+ + Cis-tetradec-7-enoyl-[acyl-carrier protein] (n-C14:1)  (cytosol)
   Genes: (k141_108_60 and k141_134_44 and k141_139_133 and k141_148_242 and k141_15_93) or (k141_108_60 and k141_134_44 and k141_139_133 and k141_148_242 and k141_91_167)

2. B-ketoacyl synthetase (octadecanoate) (KAS13), EC 2.3.1.41
   Acetyl-CoA + 23 H+ + 8 Malonyl CoA + 16 NADPH → 8 CO2 + 9 CoA + 7 H2O + 16 NADP+ + Octadecanoate (n-C18:0)  (cytosol)
   Genes: (k141_108_60 and k141_148_242 and k141_15_93 and k141_69_118) or (k141_108_60 and k141_139_133 and k141_148_242 and k141_15_93 and k141_69_118)

3. B-ketoacyl synthetase (n-C18:1) (KAS17)
   Acetyl-CoA + 22 H+ + 8 Malonyl CoA + 15 NADPH → 8 CO2 + 9 CoA + 7 H2O + 15 NADP+ + Octadecenoate (n-C18:1)  (cytosol)
   Genes: (k141_108_60 and k141_148_242 and k141_15_93 and k141_69_118) or (k141_108_60 and k141_139_133 and k141_148_242 and k141_15_93 and k141_69_118)

4. B-ketoacyl synthetase (n-C16:1) (KAS7)
   Acetyl-CoA + 19 H+ + 7 Malonyl CoA + 13 NADPH → 7 CO2 + 8 CoA + 6 H2O + Hexadecenoate (n-C16:1) + 13 NADP+  (cytosol)
   Genes: (k141_108_60 and k141_148_242 and k141_15_93 and k141_69_118) or (k141_108_60 and k141_139_133 and k141_148_242 and k141_15_93 and k141_69_118)